Murein Biosynthesis in an organism or community that the file does not name
Subsystem of SRR9205974.asm1 (Gibbons-Lab/2021_microbiome_course_data), a genome-scale metabolic model of an organism or community that the file does not name. It holds 16 reactions and 10 genes.
The model file names no subsystems; reactions are grouped by the subsystem or pathway that their identifiers have in BiGG, VMH, KEGG or MetaCyc, so a group may be only a fragment of its pathway.

reaction | equation | compartment | EC | gene rule | PMID
ACNPLYS: N-Acetylneuraminate pyruvate-lyase | N-Acetyl-D-mannosamine + H2O + Phosphoenolpyruvate ⇌ N-Acetylneuraminate + Phosphate | cytosol | 2.5.1.56 | - | -
MPTG: Murein polymerizing transglycosylase | 2 Undecaprenyl-diphospho-N-acetylmuramoyl-(N-acetylglucosamine)-L-ala-D-glu-meso-2,6-diaminopimeloyl-D-ala-D-ala [cytosol] → 2 H+ [cytosol] + Two linked disacharide pentapeptide murein units (uncrosslinked, middle of chain) [periplasm] + 2 Undecaprenyl diphosphate [cytosol] | several | - | k141_1258_242 or k141_1448_92 or k141_1977_322 or k141_1982_107 or k141_901_2 or (k141_1258_242 and k141_1982_107) or (k141_1448_92 and k141_1982_107) or (k141_1977_322 and k141_1982_107) | -
MCTP1App: Murein crosslinking transpeptidase 1A:(A2pm->D-ala) (periplasm) | Two linked disacharide pentapeptide murein units (uncrosslinked, middle of chain) → D-Alanine + Two disacharide linked murein units, pentapeptide crosslinked tetrapeptide (A2pm->D-ala) (middle of chain) | periplasm | - | k141_1054_24 or k141_1258_242 or k141_1977_322 or k141_1982_111 | -
MDDCP1pp: Murein D,D-carboxypeptidase (murein5px4p) (periplasm) | H2O + Two disacharide linked murein units, pentapeptide crosslinked tetrapeptide (A2pm->D-ala) (middle of chain) → D-Alanine + Two disacharide linked murein units, tetrapeptide corsslinked tetrapeptide (A2pm->D-ala) (middle of chain) | periplasm | 3.4.16.4 | k141_1241_95 | -
MLDCP1App: Murein L,D-carboxypeptidase (murein5px4p) (periplasm) | H2O + Two disacharide linked murein units, pentapeptide crosslinked tetrapeptide (A2pm->D-ala) (middle of chain) → D-Alanyl-D-alanine + Two disacharide linked murein units, tripeptide crosslinked tetrapeptide (A2pm->D-ala) (middle of chain) | periplasm | 3.4.17.13 | k141_1494_34 | -
MCTP1Bpp: Murein crosslinking transpeptidase 1B:(A2pm->A2pm) (periplasm) | Two linked disacharide pentapeptide murein units (uncrosslinked, middle of chain) → D-Alanyl-D-alanine + Two disacharide linked murein units, pentapeptide corsslinked tripeptide (A2pm->A2pm) (middle of chain) | periplasm | - | k141_1054_24 or k141_1258_242 or k141_1494_34 or k141_1977_322 | -
MLDCP3App: Murein L,D-carboxypeptidase (murein5px3p) (periplasm) | H2O + Two disacharide linked murein units, pentapeptide corsslinked tripeptide (A2pm->A2pm) (middle of chain) → D-Alanyl-D-alanine + Two disacharide linked murein units, tripeptide crosslinked tripeptide (A2pm->A2pm) (middle of chain) | periplasm | 3.4.17.13 | k141_1494_34 | -
MDDCP3pp: Murein D,D-carboxypeptidase (murein5p5p) (periplasm) | H2O + Two linked disacharide pentapeptide murein units (uncrosslinked, middle of chain) → D-Alanine + Two linked disacharide pentapeptide and tetrapeptide murein units (uncrosslinked, middle of chain) | periplasm | 3.4.16.4 | k141_1241_95 | -
MDDCP4pp: Murein D,D-carboxypeptidase (murein5p4p) (periplasm) | H2O + Two linked disacharide pentapeptide and tetrapeptide murein units (uncrosslinked, middle of chain) → D-Alanine + Two linked disacharide tetrapeptide murein units (uncrosslinked, middle of chain) | periplasm | 3.4.16.4 | k141_1241_95 | -
MLDCP1Bpp: Murein L,D-carboxypeptidase (murein4p4p) (periplasm) | H2O + Two linked disacharide tetrapeptide murein units (uncrosslinked, middle of chain) → D-Alanine + Two linked disacharide tetrapeptide and tripeptide murein units (uncrosslinked, middle of chain) | periplasm | 3.4.17.13 | k141_1494_34 | -
MLDCP2Bpp: Murein L,D-carboxypeptidase (murein4p3p) (periplasm) | H2O + Two linked disacharide tetrapeptide and tripeptide murein units (uncrosslinked, middle of chain) → D-Alanine + Two linked disacharide tripeptide murein units (uncrosslinked, middle of chain) | periplasm | 3.4.17.13 | k141_1494_34 | -
MLDCP2App: Murein L,D-carboxypeptidase (murein5p5p) (periplasm) | H2O + Two linked disacharide pentapeptide murein units (uncrosslinked, middle of chain) → D-Alanyl-D-alanine + Two linked disacharide pentapeptide and tripeptide murein units (uncrosslinked, middle of chain) | periplasm | 3.4.17.13 | k141_1494_34 | -
MDDCP5pp: Murein D,D-carboxypeptidase (murein5p3p) (periplasm) | H2O + Two linked disacharide pentapeptide and tripeptide murein units (uncrosslinked, middle of chain) → D-Alanine + Two linked disacharide tetrapeptide and tripeptide murein units (uncrosslinked, middle of chain) | periplasm | 3.4.16.4 | k141_1241_95 | -
MPTG2: Murein polymerizing transglycosylase 2 (three linked units) | Two linked disacharide pentapeptide murein units (uncrosslinked, middle of chain) [periplasm] + Undecaprenyl-diphospho-N-acetylmuramoyl-(N-acetylglucosamine)-L-ala-D-glu-meso-2,6-diaminopimeloyl-D-ala-D-ala [cytosol] → H+ [cytosol] + Three linked disacharide pentapeptide murein units (uncrosslinked, middle of chain) [periplasm] + Undecaprenyl diphosphate [cytosol] | several | - | k141_1258_242 or k141_1448_92 or k141_1703_68 or k141_1977_322 or k141_1982_107 or (k141_1258_242 and k141_1982_107) or (k141_1448_92 and k141_1982_107) or (k141_1977_322 and k141_1982_107) | -
MCTP2App: Murein crosslinking transpeptidase 1A:(A2pm->D-ala) (periplasm) | Three linked disacharide pentapeptide murein units (uncrosslinked, middle of chain) → 2 D-Alanine + Three disacharide linked murein units (pentapeptide crosslinked tetrapeptide (A2pm->D-ala) tetrapeptide corsslinked tetrapeptide (A2pm->D-ala)) (middle of chain) | periplasm | - | k141_1054_24 or k141_1258_242 or k141_1977_322 or k141_1982_111 | -
MDDCP2pp: Murein D,D-carboxypeptidase (murein5px4px4p) (periplasm) | H2O + Three disacharide linked murein units (pentapeptide crosslinked tetrapeptide (A2pm->D-ala) tetrapeptide corsslinked tetrapeptide (A2pm->D-ala)) (middle of chain) → D-Alanine + Three disacharide linked murein units (tetrapeptide crosslinked tetrapeptide (A2pm->D-ala) & tetrapeptide corsslinked tetrapeptide (A2pm->D-ala)) (middle of chain) | periplasm | 3.4.16.4 | k141_1241_95 | -

Genes: k141_1054_24, k141_1258_242, k141_1977_322, k141_1982_111, k141_1494_34, k141_1241_95, k141_1448_92, k141_1982_107, k141_901_2, k141_1703_68